No description (dengxiao01/model_contorl): Cofactor and Prosthetic Group Biosynthesis
Organism: Methanospirillum hungatei JF-1
8 reactions and 8 genes.
The model file names no subsystems; reactions are grouped by the subsystem or pathway that their identifiers have in BiGG, VMH, KEGG or MetaCyc, so a group may be only a fragment of its pathway.

1. mnxr100611, EC 2.7.1.50
   H(+) + ADP + 4-methyl-5-(2-phosphooxyethyl)-thiazole <-> ATP + 5-(2-hydroxyethyl)-4-methylthiazole  (generic compartment 1)
   Genes: thiM;Mhun_2217

2. mnxr101882, EC 2.7.1.23
   H(+) + ADP + NADP(+) <-> ATP + NAD(+)  (generic compartment 1)
   Genes: nadK;Mhun_0902

3. mnxr104907, EC 2.7.4.16, 2.7.4.9
   thiamine diphosphate + ADP <-> ATP + thiamine phosphate  (generic compartment 1)
   Genes: thiL;Mhun_2605

4. mnxr188922, EC 2.5.1.3
   4-amino-2-methyl-5-(diphosphooxymethyl)pyrimidine + H(+) + 4-methyl-5-(2-phosphooxyethyl)-thiazole <-> diphosphate + thiamine phosphate  (generic compartment 1)
   Genes: thiE;Mhun_1934

5. mnxr173887, EC 6.3.4.20
   H(+) + ADP + 7-cyano-7-deazaguanine + phosphate + H2O <-> ATP + NH4(+) + 7-carboxy-7-deazaguanine  (generic compartment 1)
   Genes: queC;Mhun_2833

6. mnxr183276, EC 4.3.99.3
   H(+) + 6-carboxy-5,6,7,8-tetrahydropterin <-> NH4(+) + 7-carboxy-7-deazaguanine  (generic compartment 1)
   Genes: queE;Mhun_2832

7. mnxr96077, EC 4.1.1.11, 4.1.1.15
   L-aspartate + H(+) <-> CO2 + beta-alanine  (generic compartment 1)
   Genes: mfnA;Mhun_2611

8. mnxr99850, EC 5.4.3.8
   (S)-4-amino-5-oxopentanoate <-> 5-aminolevulinate  (generic compartment 1)
   Genes: hemL;Mhun_2560

Genes: thiM;Mhun_2217, nadK;Mhun_0902, thiL;Mhun_2605, queC;Mhun_2833, queE;Mhun_2832, thiE;Mhun_1934, mfnA;Mhun_2611, hemL;Mhun_2560